Cholesterol metabolism in Haemophilus influenzae 86 028NP
Subsystem of AGORA2 Haemophilus influenzae 86 028NP, a genome-scale metabolic model of Haemophilus influenzae 86 028NP, version 2.01. It holds 4 reactions and 3 genes.
Reactions are grouped by the subsystem they have in other AGORA2 strains.

1. Dimethylallyltranstransferase (DMATT), EC 2.5.1.1
   Dimethylallyl diphosphate + Isopentenyl diphosphate => Geranyl diphosphate + Diphosphate  (cytoplasm)
   Genes: unknown gene and NTHI_RS05030 and NTHI_RS07905 and unknown gene

2. Geranyltranstransferase (GRTT), EC 2.5.1.10
   Geranyl diphosphate + Isopentenyl diphosphate => Farnesyl diphosphate + Diphosphate  (cytoplasm)
   Genes: unknown genes and NTHI_RS05030 and NTHI_RS07905

3. Farnesyltranstransferase (FRTT), EC 2.5.1.29
   Farnesyl diphosphate + Isopentenyl diphosphate => 2-trans,6-trans,10-trans-geranylgeranyl diphosphate(3-) + Diphosphate  (cytoplasm)
   Genes: NTHI_RS05030

4. Farnesyltranstransferase (Trans, Trans, Cis-Geranylgeranyl Diphosphate-Generating) (FT), EC 2.5.1.-
   Farnesyl diphosphate + Isopentenyl diphosphate => Diphosphate + trans,trans,cis-Geranylgeranyl diphosphate  (cytoplasm)
   Genes: NTHI_RS05225